Reactions with no subsystem in Enterococcus faecalis B4411
Subsystem of AGORA2 Enterococcus faecalis B4411, a genome-scale metabolic model of Enterococcus faecalis B4411, version 2.01. It holds 11 reactions and 10 genes.

1. ATP synthase (four protons for one ATP) (ATPS4), EC 3.6.3.14
   ADP [cytosol] + 4 H+ [extracellular space] + phosphate [cytosol] => ATP [cytosol] + H2O [cytosol] + 3 H+ [cytosol]
   Genes: unknown gene and SQI_RS17985 and unknown gene and SQI_RS17965 and SQI_RS17970 and SQI_RS17980 and unknown genes and SQI_RS17975

2. cytochrome oxidase bd (ubiquinol-8: 2 protons) (CYTBD), EC 1.10.3.14
   2 H+ [cytosol] + 0.5 O2 [cytosol] + Ubiquinol-8 [cytosol] => H2O [cytosol] + 2 H+ [extracellular space] + Ubiquinone-8 [cytosol]
   Genes: 1157406.3.2370.peg or 1157406.3.2371_17.peg

3. frdo (FRDO), EC 1.18.1.2
   Reduced ferredoxin + NADP+ => Oxidized ferredoxin + H+ + NADPH  (cytosol)

4. hydrogenase (ubiquinone-8: 2 protons) (HYD1), EC 1.12.99.6
   Hydrogen [cytosol] + 2 H+ [cytosol] + Ubiquinone-8 [cytosol] => 2 H+ [extracellular space] + Ubiquinol-8 [cytosol]
   Genes: unknown genes and SQI_RS15760 and unknown genes

5. NADH dehydrogenase (ubiquinone-8 ) (NADH5), EC 1.6.5.3
   H+ + NADH + Ubiquinone-8 => NAD+ + Ubiquinol-8  (cytosol)
   Genes: SQI_RS15730 or SQI_RS07820

6. cytochrome oxidase bd (menaquinol-8: 2 protons) (CYTBD2), EC 1.10.3.12
   2 H+ [cytosol] + Menaquinol 8 [cytosol] + 0.5 O2 [cytosol] => H2O [cytosol] + 2 H+ [extracellular space] + Menaquinone 8 [cytosol]
   Genes: 1157406.3.2370.peg or 1157406.3.2371_17.peg

7. NADH dehydrogenase (menaquinone-8 & 0 protons) (NADH10), EC 1.6.5.3
   H+ + Menaquinone 8 + NADH => Menaquinol 8 + NAD+  (cytosol)
   Genes: SQI_RS07820 or SQI_RS15730

8. Trimethylamine N-oxide reductase (menaquinol 8) (TMAOR1), EC 1.6.6.9
   H+ + Menaquinol 8 + Trimethylamine N-oxide => H2O + Menaquinone 8 + trimethylamine  (cytosol)

9. bio1
   0.0079397 10-Formyltetrahydrofolate + 0.0079397 2-Demethylmenaquinone 8 + 0.0079397 5-Methyltetrahydrofolate + 0.0079397 acyl carrier protein + 0.0018061 Peptidoglycan polymer (n subunits) + 0.0079397 Adenosylcobalamin + 0.0018061 Anteisoheptadecanoyllipoteichoic acid (n=24), linked, unsubstituted + 0.0018061 Anteisoheptadecanoyllipoteichoic acid (n=24), linked, N-acetyl-D-glucosamine + 0.0018061 Anteisoheptadecanoyllipoteichoic acid (n=24), linked, D-alanine substituted + 0.0018061 Anteisoheptadecanoyllipoteichoic acid (n=24), linked, glucose substituted + 0.26756 L-alanine + 0.0079397 S-Adenosyl-L-methionine + 0.1934 L-arginine + 0.14833 L-asparagine + 0.14833 L-aspartate + 41.2914 ATP + 0.0079397 calcium(2+) + 0.0079397 Chloride + 0.0085871 cardiolipin (tetraoctadecanoyl, n-C18:0) + 0.0085871 cardiolipin (14-methyl-hexadecanoyl, anteiso-C17) + 0.0085871 cardiolipin (15-methyl-hexadecanoyl, iso-C17) + 0.0079397 CoA + 0.0079397 Co2+ + 0.026124 CTP + 0.0079397 Cu2+ + 0.056954 L-cysteine + 0.016852 dATP + 0.010025 dCTP + 0.010025 dGTP + DNA replication + 0.016852 dTTP + 0.0079397 FAD + 0.0079397 Fe2+ + 0.0079397 Fe3+ + 0.261 L-glutamine + 0.261 L-glutamate + 0.40933 Glycine + 0.0018061 glycerol teichoic acid (n=45), linked, unsubstituted + 0.0018061 glycerol teichoic acid (n=45), linked, D-ala substituted + 0.0018061 glycerol teichoic acid (n=45), linked, glucose substituted + 0.0079397 Reduced glutathione + 0.042403 GTP + 41.257 H+ + 0.081948 L-histidine + 0.0018061 Isoheptadecanoyllipoteichoic acid (n=24), linked, unsubstituted + 0.0018061 Isoheptadecanoyllipoteichoic acid (n=24), linked, N-acetyl-D-glucosamine + 0.0018061 Isoheptadecanoyllipoteichoic acid (n=24), linked, D-alanine substituted + 0.0018061 Isoheptadecanoyllipoteichoic acid (n=24), linked, glucose substituted + 0.27043 L-isoleucine + 0.0079397 potassium + 0.34746 L-leucine + 0.3237 L-lysine + 0.1135 L-methionine + 0.0079397 magnesium + 0.0079397 Mn2+ + 0.0079397 Menaquinone 8 + 0.0079397 NAD+ + 0.0079397 NADP+ + 0.0085871 phosphatidylethanolamine (dioctadecanoyl, n-C18:0) + 0.0085871 Phosphatidylethanolamine (14-methyl-hexadecanoyl, anteiso-C17) + 0.0085871 Phosphatidylethanolamine (15-methyl-hexadecanoyl, iso-C17) + 0.0085871 Phosphatidylglycerol (dioctadecanoyl, n-C18:0) + 0.0085871 Phosphatidylglycerol (14-methyl-hexadecanoyl, anteiso-C17) + 0.0085871 Phosphatidylglycerol (15-methyl-hexadecanoyl, iso-C17) + 0.17619 L-phenylalanine + 0.0079397 Protoheme + 0.16103 L-proline + Protein biosynthesis + 0.0079397 Putrescine + 0.0079397 Pyridoxal 5-phosphate + 0.0079397 Ubiquinone-8 + 0.0079397 Riboflavin + RNA transcription + 0.21675 L-serine + 0.0079397 Siroheme + 0.0079397 sulfate + 0.0079397 Spermidine + 0.0018061 Stearoyllipoteichoic acid (n=24), linked, unsubstituted + 0.0018061 Stearoyllipoteichoic acid (n=24), linked, N-acetyl-D-glucosamine + 0.0018061 Stearoyllipoteichoic acid (n=24), linked, D-alanine substituted + 0.0018061 Stearoyllipoteichoic acid (n=24), linked, glucose substituted + 0.0018061 minor teichoic acid (acetylgalactosamine glucose phosphate, n=30) + 0.0079397 5,6,7,8-Tetrahydrofolate + 0.0079397 Thiamine diphosphate + 0.18684 L-threonine + 0.054496 L-tryptophan + 0.11104 L-tyrosine + 0.0018061 Undecaprenyl diphosphate + 0.028225 UTP + 0.30772 L-valine + 0.0079397 Zinc => 0.0072242 Peptidoglycan polymer (n-1 subunits) + 41.257 ADP + 0.0079397 apoprotein + Produced biomass + 0.0079397 Cobinamide + 0.0079397 5,6-Dimethylbenzimidazole + 45.354 H2O + 41.2491 phosphate + 0.1849 Diphosphate  (cytosol)

10. NADH dehydrogenase (demethylmenaquinone-8 & 0 protons) (NADH9), EC 1.6.5.3
   2-Demethylmenaquinone 8 + H+ + NADH => 2-Demethylmenaquinol 8 + NAD+  (cytosol)
   Genes: SQI_RS15730 or SQI_RS07820

11. Trimethylamine N-oxide reductase (demethylmenaquinol 8) (TMAOR2), EC 1.6.6.9
   2-Demethylmenaquinol 8 + H+ + Trimethylamine N-oxide => 2-Demethylmenaquinone 8 + H2O + trimethylamine  (cytosol)

Genes: SQI_RS17985, SQI_RS17965, SQI_RS17970, SQI_RS17980, SQI_RS17975, 1157406.3.2370.peg, 1157406.3.2371_17.peg, SQI_RS15760, SQI_RS07820, SQI_RS15730